Exchange and demand reactions in Lactobacillus acidophilus
Subsystem of Lactobacillus acidophilus strain LA1 (Tjmoutinho/Lactobacillus), a genome-scale metabolic model of Lactobacillus acidophilus. It holds 91 reactions.

Boundary reactions, extracellular, both ways: H+; L-methionine R-oxide; Pb; Glycine; L-alanylglycine; ala-L-Thr-L; ala-L-glu-L; Salicin; Cd2+; GLUM; D-Fructose; Glycerol-3-phosphate; H2O; Cu2+; D-Mannitol; Cys-Gly; NH3; Maltose; Glycerol; Gly-Met; Phosphate; L-Methionine; Zn2+; ala-L-asp-L; Sucrose; Dulcose; Gly-Phe; D-Serine; L-Glutamate; GABA; L-Serine; D-Methionine; N-Acetyl-D-glucosamine; Gly-Cys; Ursin; XAN; Gly-Gln; Riboflavin; Amylotriose; Sorbitol; D-Alanine; Mg; D-Mannose; Thyminose; Gly-Tyr; fe3; Na+; Co2+; L-Methionine S-oxide; Hg2+; Ala-Leu; gly-asp-L; D-Glucose; TRHL; D-Ribose; HYXN; gly-pro-L; Maltohexaose; Gly-Leu; O2; gly-glu-L; Ala-Gln; Uracil; L-Glutamine; met-L-ala-L; gly-asn-L; K+; Ala-His; Thiamin; CELB; CO2; Folate; PAN; meso-2,6-Diaminopimelate; Nicotinamide ribonucleotide; L-Isoleucine; Heme; Putrescine; Spermidine; L-Lysine; ocdca; Sulfate; Menaquinone 7; S-Ribosylhomocysteine; L-Valine; Mn2+; L-Arginine; L-Tryptophan; Cl-; Ca2+.
Boundary reactions, cytosol, both ways: Biomass.